# Ubiquinone and other terpenoid-quinone biosynthesis - Caloramator sp. Dgby_cultured_2
KEGG pathway cald00130
Organism: Caloramator sp. Dgby_cultured_2 (Prokaryotes > Bacteria > Clostridia > Caloramator)
The steps and any description are KEGG's general ones. This genome's genes are matched to them by orthology.
Class: Metabolism > Metabolism of cofactors and vitamins

[Reactions]
- 1,4-Dihydroxy-2-naphthoate + all-trans-Polyprenyl diphosphate => Demethylmenaquinol. all-trans-Polyprenyl diphosphate + 1,4-Dihydroxy-2-naphthoate <=> Demethylmenaquinol + Diphosphate + CO2 (R10757, EC 2.5.1.74). Catalysed by 1,4-dihydroxy-2-naphthoate polyprenyltransferase: PWK10_00850.
- 4-Hydroxy-3-polyprenylbenzoate => 2-Polyprenylphenol. 2-Polyprenylphenol + CO2 <=> 4-Hydroxy-3-polyprenylbenzoate (R04985, EC 4.1.1.98). Catalysed by flavin prenyltransferase: PWK10_12270.
